A KEGG organism pathway
Organism: Bacillus sp. SB49 (Prokaryotes > Bacteria > Bacilli > Bacillus)
Derived from the reference map by orthology, which does not show that the pathway is active here.

Reaction sequence 1:
Step 1: L-Glutamate => N-Acetyl-L-glutamate. Acetyl-CoA + L-Glutamate <=> CoA + N-Acetyl-L-glutamate (R00259, EC 2.3.1.1). Catalysed by glutamate N-acetyltransferase / amino-acid N-acetyltransferase: argJ (M662_18275).
Step 2: N-Acetyl-L-glutamate => N-Acetyl-L-glutamate 5-phosphate. ATP + N-Acetyl-L-glutamate <=> ADP + N-Acetyl-L-glutamate 5-phosphate (R02649, EC 2.7.2.8). Catalysed by acetylglutamate kinase: argB (M662_18270).
Step 3: N-Acetyl-L-glutamate 5-phosphate => N-Acetyl-L-glutamate 5-semialdehyde. N-Acetyl-L-glutamate 5-semialdehyde + Orthophosphate + NADP+ <=> N-Acetyl-L-glutamate 5-phosphate + NADPH + H+ (R03443, EC 1.2.1.38). Catalysed by N-acetyl-gamma-glutamyl-phosphate reductase: M662_18280.
Step 4: N-Acetyl-L-glutamate 5-semialdehyde => N-Acetylornithine. N-Acetylornithine + 2-Oxoglutarate <=> N-Acetyl-L-glutamate 5-semialdehyde + L-Glutamate (R02283, EC 2.6.1.11). Catalysed by acetylornithine/N-succinyldiaminopimelate aminotransferase: M662_18265.
Step 5: N-Acetylornithine <=> L-Ornithine. N-Acetylornithine + L-Glutamate <=> L-Ornithine + N-Acetyl-L-glutamate (R02282, EC 2.3.1.35). Catalysed by glutamate N-acetyltransferase / amino-acid N-acetyltransferase: argJ.

Reaction sequence 2:
Step 1: Carbamoyl phosphate + L-Ornithine => L-Citrulline. Carbamoyl phosphate + L-Ornithine <=> Orthophosphate + L-Citrulline (R01398, EC 2.1.3.3). Catalysed by ornithine carbamoyltransferase: argF (M662_18250).
Step 2: L-Citrulline + L-Aspartate => N-(L-Arginino)succinate. ATP + L-Citrulline + L-Aspartate <=> AMP + Diphosphate + N-(L-Arginino)succinate (R01954, EC 6.3.4.5). Catalysed by argininosuccinate synthase: M662_04665.
Step 3: N-(L-Arginino)succinate => L-Arginine + Fumarate. N-(L-Arginino)succinate <=> Fumarate + L-Arginine (R01086, EC 4.3.2.1). Catalysed by argininosuccinate lyase: argH (M662_04670).

Reaction sequence 3 (genes listed for only part of it):
Step 1: Ammonia => L-Glutamine. ATP + L-Glutamate + Ammonia <=> ADP + Orthophosphate + L-Glutamine (R00253, EC 6.3.1.2). Catalysed by glutamine synthetase: glnA (M662_07975), glnA (M662_09640).
Step 2: L-Glutamine => Carbamoyl phosphate. 2 ATP + L-Glutamine + HCO3- + H2O <=> 2 ADP + Orthophosphate + L-Glutamate + Carbamoyl phosphate (R00575, EC 6.3.5.5). Catalysed by carbamoyl-phosphate synthase large subunit: carB (M662_08800), M662_18255; carbamoyl-phosphate synthase small subunit: M662_08795, M662_18260.
Step 3: Carbamoyl phosphate => L-Citrulline. Reaction R01398 (argF), as in step 1 of reaction sequence 2.
Step 4: L-Citrulline => N-(L-Arginino)succinate. Reaction R01954 (M662_04665), as in step 2 of reaction sequence 2.
Step 5: N-(L-Arginino)succinate => L-Arginine. Reaction R01086 (argH), as in step 3 of reaction sequence 2.
Step 6: L-Arginine => CO2 + Ammonia. Reaction R13308. No gene is listed for this step.

Further reactions:
  L-Arginine => L-Ornithine + Urea. L-Arginine + H2O <=> L-Ornithine + Urea (R00551, EC 3.5.3.1). Catalysed by arginase: rocF (M662_01225).
  L-Glutamate <=> Ammonia. L-Glutamate + NAD+ + H2O <=> 2-Oxoglutarate + Ammonia + NADH + H+ (R00243, EC 1.4.1.2). Catalysed by glutamate dehydrogenase: M662_10455.
  L-Glutamate <=> Ammonia. L-Glutamate + NADP+ + H2O <=> 2-Oxoglutarate + Ammonia + NADPH + H+ (R00248, EC 1.4.1.4). Catalysed by glutamate dehydrogenase (NADP+): M662_04030.
  L-Arginine <=> L-Citrulline. 2 L-Arginine + 3 Reduced flavodoxin + 4 Oxygen <=> 2 L-Citrulline + 2 Nitric oxide + 3 Oxidized flavodoxin + 4 H2O (R11711, EC 1.14.14.47). Catalysed by nitric-oxide synthase, bacterial: M662_01900.
  L-Glutamine => Ammonia. L-Glutamine + H2O <=> L-Glutamate + Ammonia (R00256, EC 3.5.1.2, 6.3.5.5). Catalysed by glutaminase: glsA (M662_01485), glsA (M662_08475); carbamoyl-phosphate synthase large subunit: carB, M662_18255; carbamoyl-phosphate synthase small subunit: M662_08795, M662_18260; phosphoribosylformylglycinamidine synthase subunit PurQ / glutaminase: purQ (M662_03130).
  2-Oxoglutarate => L-Glutamate. L-Aspartate + 2-Oxoglutarate <=> Oxaloacetate + L-Glutamate (R00355, EC 2.6.1.1). Catalysed by aspartate aminotransferase: M662_10175.

Name of this pathway: Arginine biosynthesis - Bacillus sp. SB49
KEGG pathway basb00220
Class: Metabolism > Amino acid metabolism

Modules complete in this genome:
  Ornithine biosynthesis, glutamate => ornithine (M00028)
  Arginine biosynthesis, ornithine => arginine (M00844)
